Drug metabolism - cytochrome P450 in Fusobacterium nucleatum
Subsystem of 851.301 (emmamglass/Bacterial_Pathogens_GENRE_Database), a genome-scale metabolic model of Fusobacterium nucleatum. It holds 3 reactions and 1 gene.
The model file names no subsystems; reactions are grouped by the subsystem or pathway that their identifiers have in BiGG, VMH, KEGG or MetaCyc, so a group may be only a fragment of its pathway.
Gene identifiers with a prefix, such as rpc:RPC_2974, appear to be sequence matches in KEGG and can belong to other species.

1. 2-phenyl-1,3-propanediol monocarbamate:NAD+ oxidoreductase, EC 1.1.1.1
   2-Phenyl-1,3-propanediol monocarbamate + NAD ⇌ 3-Carbamoyl-2-phenylpropionaldehyde + NADH + H+  (cytosol)
   Genes: rpc:RPC_2974

2. 4-hydroxy-5-phenyltetrahydro-1,3-oxazin-2-one:NAD+ oxidoreductase, EC 1.1.1.1
   4-Hydroxy-5-phenyltetrahydro-1,3-oxazin-2-one + NAD → 5-Phenyl-1,3-oxazinane-2,4-dione + NADH + H+  (cytosol)
   Genes: rpc:RPC_2974

3. alcophosphamide:NAD+ oxidoreductase, EC 1.1.1.1
   Aldophosphamide + NADH + H+ ⇌ Alcophosphamide + NAD  (cytosol)
   Genes: rpc:RPC_2974